One subsystem of SRR9220692.asm1 (Gibbons-Lab/2021_microbiome_course_data), a genome-scale metabolic model of an organism or community that the file does not name: 4 reactions and 3 genes.
The model file names no subsystems; reactions are grouped by the subsystem or pathway that their identifiers have in BiGG, VMH, KEGG or MetaCyc, so a group may be only a fragment of its pathway.

reaction | equation | compartment | EC | gene rule | PMID
L-aminoadipate-semialdehyde dehydrogenase (NADH) | L 2 Aminoadipate 6 semialdehyde + H2O + Nicotinamide adenine dinucleotide => L 2 Aminoadipate + 2 H+ + Nicotinamide adenine dinucleotide - reduced | cytosol | 1.2.1.31 | - | -
2 aminoadipate transaminase | 2 Oxoadipate + L-Glutamate <=> L 2 Aminoadipate + 2-Oxoglutarate | cytosol | 2.6.1.39 | k141_18_62 or k141_6_8 | -
Glutaryl-CoA synthetase | ATP + Coenzyme A + Glutarate => ADP + Glutaryl-CoA mitochondria + Phosphate | cytosol | 6.2.1.6 | k141_18_93 | -
Glutaryl CoAdihydrolipoamide S succinyltransferase | S-Glutaryldihydrolipoamide + Coenzyme A <=> Dihydrolipoamide + Glutaryl-CoA mitochondria | cytosol | 2.3.1.61 | - | -

Subsystem: Lysine metabolism